GCA_000156175.1 (dienerlab/2026_strain_course): folate polyglutamylation
Organism: an organism or community that the file does not name
5 reactions and 3 genes.

1. 7,8-dihydropteroate:L-glutamate ligase (ADP-forming) (rxn01603_c0), EC 6.3.2.12
   ATP + L-Glutamate + Dihydropteroate → Phosphate + H+ + ADP + Dihydrofolate  (cytosol)
   Genes: GG692710_1_204

2. Formate:tetrahydrofolate ligase (ADP-forming) (rxn00690_c0), EC 6.3.4.3
   ATP + Formate + Tetrahydrofolate → Phosphate + ADP + 10-Formyltetrahydrofolate  (cytosol)
   Genes: GG692710_1_31

3. 10-Formyltetrahydrofolate:L-glutamate ligase (ADP-forming) (rxn01210_c0), EC 6.3.2.12
   ATP + L-Glutamate + 10-Formyltetrahydrofolate → Phosphate + H+ + ADP + 10-Formyl-THF-L-glutamate  (cytosol)
   Genes: GG692710_1_204

4. 5,10-Methylenetetrahydrofolate:glycine hydroxymethyltransferase (rxn00692_c0), EC 2.1.2.1
   H2O + Glycine + 5-10-Methylenetetrahydrofolate ⇌ L-Serine + Tetrahydrofolate  (cytosol)
   Genes: GG692710_1_695

5. 5,10-methylenetetrahydromethanopterin:glycine hydroxymethyltransferase (rxn15964_c0), EC 2.1.2.1
   L-Serine + H4MPT → H2O + Glycine + 5,10-Methylenetetrahydromethanopterin  (cytosol)
   Genes: GG692710_1_695 Closed in the default model.

Genes: GG692710_1_31, GG692710_1_695, GG692710_1_204